Pantothenate and CoA biosynthesis in Nesterenkonia sandarakina
Subsystem of 317018.4 (emmamglass/ProbioticsAndWomensHealth), a genome-scale metabolic model of Nesterenkonia sandarakina. It holds 14 reactions and 15 genes.
The model file names no subsystems; reactions are grouped by the subsystem or pathway that their identifiers have in BiGG, VMH, KEGG or MetaCyc, so a group may be only a fragment of its pathway.
Gene identifiers with a prefix, such as bri:FDF13_12830, appear to be sequence matches in KEGG and can belong to other species.

1. CoA:apo-[acyl-carrier-protein] pantetheinephosphotransferase, EC 2.7.8.-, 2.7.8.7
   apo-ACP + CoA <=> Adenosine 3-5-bisphosphate + ACP  (cytosol)
   Genes: bri:FDF13_12830 or cig:E7741_04495

2. Acetolactate Synthase, EC 2.2.1.6
   2 Pyruvate + H+ => ALCTT + CO2  (cytosol)
   Genes: krh:KRH_10220 or nae:BHE16_01420 or arl:AFL94_04985

3. 2,3-Dihydroxy-3-Methylbutanoate:Nadp+ Oxidoreductase (Isomerizing), EC 1.1.1.86
   NADPH + H+ + ALCTT <=> NADP + 2,3-Dihydroxy-isovalerate  (cytosol)
   Genes: aru:ASPU41_18570

4. 2,3-Dihydroxy-3-methylbutanoate hydro-lyase, EC 4.2.1.9
   2,3-Dihydroxy-isovalerate => H2O + 3-Methyl-2-oxobutanoate  (cytosol)
   Genes: cig:E7741_09600

5. 3-CH3-2-OXOBUTANOATE-OH-CH3-XFER-RXN, EC 2.1.2.11
   H2O + 3-Methyl-2-oxobutanoate + 5-10-Methylenetetrahydrofolate <=> 2-Dehydropantoate + Tetrahydrofolate  (cytosol)
   Genes: gcr:GcLGCM259_1827

6. ATP:pantothenate 4'-phosphotransferase, EC 2.7.1.33, 2.7.1.34
   Pantetheine + ATP <=> Phosphopantetheine + ADP + H+  (cytosol)
   Genes: cig:E7741_04340

7. Pantetheine-Phosphate Adenylyltransferase, EC 2.7.7.3
   Phosphopantetheine + ATP => Dephospho-CoA + PPi  (cytosol)
   Genes: rhoz:GXP67_34180 or cig:E7741_09450

8. Dephospho-Coa Kinase, EC 2.7.1.24
   ATP + Dephospho-CoA => ADP + CoA + H+  (cytosol)
   Genes: gar:AOZ07_10000

9. Dephospho-CoA nucleotidohydrolase, EC 3.6.1.9
   H2O + Dephospho-CoA <=> AMP + 2 H+ + Phosphopantetheine  (cytosol)
   Genes: hni:W911_11040 or satk:SA2016_1394

10. ATP:pantothenate 4'-phosphotransferase, EC 2.7.1.33
   N-Pantothenoylcysteine + ATP <=> ADP + H+ + (R)-4'-Phosphopantothenoyl-L-cysteine  (cytosol)
   Genes: cig:E7741_04340

11. N-[(R)-4'-Phosphopantothenoyl]-L-cysteine carboxy-lyase, EC 4.1.1.36
   (R)-4'-Phosphopantothenoyl-L-cysteine + H+ => CO2 + Phosphopantetheine  (cytosol)
   Genes: acry:AC20117_19080

12. ATP:pantothenate 4-phosphotransferase
   PAN [extracellular] + H2O [cytosol] + ATP [cytosol] => ADP [cytosol] + Phosphate [cytosol] + H+ [cytosol] + PAN [cytosol]

13. ATP:pantothenate 4'-phosphotransferase, EC 2.7.1.33
   PAN + ATP <=> ADP + H+ + 4-phosphopantothenate  (cytosol)
   Genes: cig:E7741_04340

14. (R)-4'-Phosphopantothenate:L-Cysteine Ligase, EC 6.3.2.5
   4-phosphopantothenate + CTP + L-Cysteine => CMP + PPi + 2 H+ + (R)-4'-Phosphopantothenoyl-L-cysteine  (cytosol)
   Genes: acry:AC20117_19080

Genes: rhoz:GXP67_34180, cig:E7741_09450, gar:AOZ07_10000, acry:AC20117_19080, hni:W911_11040, satk:SA2016_1394, gcr:GcLGCM259_1827, bri:FDF13_12830, cig:E7741_04495, krh:KRH_10220, nae:BHE16_01420, arl:AFL94_04985, cig:E7741_09600, cig:E7741_04340, aru:ASPU41_18570